Methane metabolism in Arabidopsis thaliana
Subsystem of ArabidopsisJuvenileLeafModel (emilpaulitz/PCM), a genome-scale metabolic model of Arabidopsis thaliana. It holds 14 reactions and 1 gene.

1. S-formylglutathione hydrolase (rxn1525_x), EC 3.1.2.12
   S-formylglutathione + H2O → glutathione + formate  (peroxisome)
   Genes: SFGH

2. trimethylamine:electron-transferring flavoprotein (rxn718_c), EC 1.5.8.2
   H2O + oxidized electron transferring flavoprotein + Trimethylamine ⇌ formaldehyde + reduced electron transferring flavoprotein + Dimethylamine + 2 H+  (cytoplasm)

3. dimethylamine:electron-transferring flavoprotein oxidoreductase (rxn656_c), EC 1.5.8.1
   H2O + oxidized electron transferring flavoprotein + Dimethylamine ⇌ formaldehyde + reduced electron transferring flavoprotein + 2 H+ + Methylamine  (cytoplasm)

4. Formaldehyde dehydrogenase (rxn294_c), EC 1.2.1.46
   formaldehyde + H2O + NAD+ → formate + NADH + H+  (cytoplasm)

5. trimethylamine:electron-transferring flavoprotein (rxn718_x), EC 1.5.8.2
   Trimethylamine + oxidized electron transferring flavoprotein + H2O ⇌ 2 H+ + formaldehyde + Dimethylamine + reduced electron transferring flavoprotein  (peroxisome)

6. dimethylamine:electron-transferring flavoprotein oxidoreductase (rxn656_x), EC 1.5.8.1
   oxidized electron transferring flavoprotein + H2O + Dimethylamine ⇌ Methylamine + 2 H+ + formaldehyde + reduced electron transferring flavoprotein  (peroxisome)

7. trimethylamine:electron-transferring flavoprotein (rxn718_p), EC 1.5.8.2
   oxidized electron transferring flavoprotein + H2O + Trimethylamine ⇌ Dimethylamine + 2 H+ + reduced electron transferring flavoprotein + formaldehyde  (plastid)

8. dimethylamine:electron-transferring flavoprotein oxidoreductase (rxn656_p), EC 1.5.8.1
   oxidized electron transferring flavoprotein + H2O + Dimethylamine ⇌ Methylamine + 2 H+ + reduced electron transferring flavoprotein + formaldehyde  (plastid)

9. Formaldehyde dehydrogenase (rxn294_p), EC 1.2.1.46
   H2O + NAD+ + formaldehyde → formate + H+ + NADH  (plastid)

10. Formaldehyde dehydrogenase (rxn294_m), EC 1.2.1.46
   NAD+ + H2O + formaldehyde → NADH + H+ + formate  (mitochondrion)

11. carbon-monoxide,water:ferredoxin oxidoreductase (rxn936_x), EC 1.2.7.4
   CO2 + 2 H+ + reduced ferredoxin ⇌ H2O + an oxidized ferredoxin + CO  (peroxisome)

12. carbon-monoxide,water:ferredoxin oxidoreductase (rxn936_m), EC 1.2.7.4
   reduced ferredoxin + 2 H+ + CO2 ⇌ CO + H2O + an oxidized ferredoxin  (mitochondrion)

13. carbon-monoxide,water:ferredoxin oxidoreductase (rxn936_r), EC 1.2.7.4
   2 H+ + reduced ferredoxin + CO2 ⇌ CO + H2O + an oxidized ferredoxin  (endoplasmic_reticulum)

14. Formate dehydrogenase (NADP+) (rxn296_r), EC 1.2.1.43
   NADPH + H+ + CO2 → NADP+ + formate  (endoplasmic_reticulum)